One subsystem of KBase model GCF_000184435.1, a genome-scale metabolic model of Mycolicibacterium gilvum Spyr1: 9 reactions and 6 genes.
The model file names no subsystems; reactions are grouped by the subsystem or pathway that their identifiers have in BiGG, VMH, KEGG or MetaCyc, so a group may be only a fragment of its pathway.

1. D-ribulose 5-phosphate formate-lyase (L-3,4-dihydroxybutan-2-one 4-phosphate-forming), EC 4.1.99.12
   D-Ribulose5-phosphate → Formate + H+ + 3-4-dihydroxy-2-butanone4-phosphate  (cytosol)
   Genes: MSPYR1_RS15070 and MSPYR1_RS19425

2. 5-amino-6-(D-ribitylamino)uracil butanedionetransferase, EC 2.5.1.78
   4--1-D-Ribitylamino-5-aminouracil + 3-4-dihydroxy-2-butanone4-phosphate ⇌ 2 H2O + Phosphate + H+ + 6-7-Dimethyl-8--1-D-ribityllumazine  (cytosol)
   Genes: MSPYR1_RS15065

3. 6,7-Dimethyl-8-(1-D-ribityl)lumazine:6,7-dimethyl-8-(1-D-ribityl)lumazine 2,3-butanediyltransferase, EC 2.5.1.9
   H+ + 2 6-7-Dimethyl-8--1-D-ribityllumazine → Riboflavin + 4--1-D-Ribitylamino-5-aminouracil  (cytosol)
   Genes: MSPYR1_RS15080

4. ATP:riboflavin 5'-phosphotransferase, EC 2.7.1.26
   ATP + Riboflavin ⇌ ADP + FMN + H+  (cytosol)
   Genes: MSPYR1_RS16580

5. ATP:FMN adenylyltransferase, EC 2.7.7.2
   ATP + FMN → PPi + FAD  (cytosol)
   Genes: MSPYR1_RS16580

6. GTP 7,8-8,9-dihydrolase (diphosphate-forming), EC 3.5.4.25
   3 H2O + GTP → PPi + Formate + 3 H+ + 2,5-Diamino-6-(5'-phosphoribosylamino)-4-pyrimidineone  (cytosol)
   Genes: MSPYR1_RS15070 and MSPYR1_RS19425

7. 2,5-Diamino-6-hydroxy-4-(5-phosphoribosylamino)-pyrimidine 2-aminohydrolase, EC 3.5.4.26
   H2O + H+ + 2,5-Diamino-6-(5'-phosphoribosylamino)-4-pyrimidineone → NH3 + 5-Amino-6--5-phosphoribosylaminouracil  (cytosol)
   Genes: MSPYR1_RS15105

8. 5-amino-6-(5-phosphoribitylamino)uracil:NADP+ 1'-oxidoreductase, EC 1.1.1.193
   NADP + 5-Amino-6--5-phosphoribitylaminouracil ⇌ NADPH + H+ + 5-Amino-6--5-phosphoribosylaminouracil  (cytosol)
   Genes: MSPYR1_RS15105

9. pyrimidine phosphatase, EC 3.1.3.-, 3.1.3.104
   H2O + 5-Amino-6--5-phosphoribitylaminouracil → Phosphate + 4--1-D-Ribitylamino-5-aminouracil  (cytosol)

Genes: MSPYR1_RS15070, MSPYR1_RS19425, MSPYR1_RS16580, MSPYR1_RS15065, MSPYR1_RS15080, MSPYR1_RS15105

Subsystem: Riboflavin metabolism